KBase model GCF_000011685.1: Carotenoid biosynthesis
Organism: Gluconobacter oxydans 621H
3 reactions and 2 genes.
The model file names no subsystems; reactions are grouped by the subsystem or pathway that their identifiers have in BiGG, VMH, KEGG or MetaCyc, so a group may be only a fragment of its pathway.

1. Geranylgeranyl-diphosphate:geranylgeranyl-diphosphate geranylgeranyltransferase, EC 2.5.1.32, 2.5.1.99
   2 Geranylgeranyl diphosphate → PPi + H+ + Prephytoene diphosphate  (cytosol)
   Genes: GOX_RS12565 and GOX_RS12585

2. prephytoene diphosphate:geranylgeranyl-diphosphate geranylgeranyltransferase, EC 2.5.1.32
   Prephytoene diphosphate → PPi + H+ + 15-cis-Phytoene  (cytosol)
   Genes: GOX_RS12585 and GOX_RS12565

3. prephytoene diphosphate:geranylgeranyl-diphosphate geranylgeranyltransferase, EC 2.5.1.32
   Prephytoene diphosphate → PPi + H+ + Phytoene  (cytosol)
   Genes: GOX_RS12565 and GOX_RS12585

Genes: GOX_RS12585, GOX_RS12565